Cardiolipin Biosynthesis CL(22:5(4Z,7Z,10Z,13Z,16Z)/18:2(9Z,12Z)/14:0/20:2(11Z,14Z)) (SMP0325261)

Organism: Mus musculus
Category: Metabolite Pathway / Metabolic

Summary
Cardiolipin (CL) is an important component of the inner mitochondrial membrane where it constitutes about 20% of the total lipid composition. It is essential for the optimal function of numerous enzymes that are involved in mitochondrial energy metabolism (Wikipedia). Cardiolipin biosynthesis occurs mainly in the mitochondria, but there also exists an alternative synthesis route for CDP-diacylglycerol that takes place in the endoplasmic reticulum. This second route may supplement this pathway. All membrane-localized enzymes are coloured dark green in the image. First, dihydroxyacetone phosphate (or glycerone phosphate) from glycolysis is used by the cytosolic enzyme glycerol-3-phosphate dehydrogenase [NAD(+)] to synthesize sn-glycerol 3-phosphate. Second, the mitochondrial outer membrane enzyme glycerol-3-phosphate acyltransferase esterifies an acyl-group to the sn-1 position of sn-glycerol 3-phosphate to form 1-acyl-sn-glycerol 3-phosphate (lysophosphatidic acid or LPA). Third, the enzyme 1-acyl-sn-glycerol-3-phosphate acyltransferase converts LPA into phosphatidic acid (PA or 1,2-diacyl-sn-glycerol 3-phosphate) by esterifying an acyl-group to the sn-2 position of the glycerol backbone. PA is then transferred to the inner mitochondrial membrane to continue cardiolipin synthesis. Fourth, magnesium-dependent phosphatidate cytidylyltransferase catalyzes the conversion of PA into CDP-diacylglycerol. Fifth, CDP-diacylglycerol--glycerol-3-phosphate 3-phosphatidyltransferase synthesizes phosphatidylglycerophosphate (PGP). Sixth, phosphatidylglycerophosphatase and protein-tyrosine phosphatase dephosphorylates PGP to form phosphatidylglycerol (PG). Last, cardiolipin synthase catalyzes the synthesis of cardiolipin by transferring a phosphatidyl group from a second CDP-diacylglycerol to PG. It requires a divalent metal cation cofactor.

References
PMID 3027100, PMID 3755721, PMID 3015943, PMID 1721057, PMID 16682971, PMID 16141072